One subsystem of Path2Models BMID000000140527, a genome-scale metabolic model of Corynebacterium glutamicum (strain ATCC 13032 / DSM 20300 / JCM 1318 / LMG 3730 / NCIMB 10025): 4 reactions and 3 genes.
The model assigns no subsystems; reactions are grouped by the KEGG pathway of their KEGG reaction, so a group may be only a fragment of its pathway. Arrows are two-way because the pipeline did not curate directions.

1. S-Adenosyl-L-methionine:caffeoyl-CoA 3-O-methyltransferase, EC 2.1.1.104
   H(+) + S-adenosyl-L-homocysteine + feruloyl-CoA <=> S-adenosyl-L-methionine + caffeoyl-CoA  (intracellular)
   Genes: NCgl0174 or MetaCyc_GJDM_183_MONOMER

2. S-adenosyl-L-methionine:caffeoyl-CoA 3-O-methyltransferase, EC 2.1.1.104
   H(+) + S-adenosyl-L-homocysteine + sinapoyl-CoA(4-) <=> S-adenosyl-L-methionine + 5-hydroxy-feruloyl-CoA  (intracellular)
   Genes: NCgl0174

3. beta-D-Glucosyl-2-coumarinate glucohydrolase, EC 3.2.1.21
   H2O + cis-beta-D-glucosyl-2-hydroxycinnamate <=> cis-2-coumarate + D-glucopyranose  (intracellular)
   Genes: CGL_RS01660 [NCgl0311]

4. R04999
   H2O + coumarin <=> H(+) + cis-2-coumarate  (intracellular)

Subsystem: Phenylpropanoid biosynthesis